One subsystem of AGORA 1.03 Citrobacter youngae ATCC 29220, a genome-scale metabolic model of Citrobacter youngae ATCC 29220: 7 reactions and 7 genes.

1. L-ascorbate 6-phosphate lactonase, EC 3.1.1, 3.1.1.-
   L-ascorbate-6-phosphate + H2O -> 3-keto-L-gulonate-6-phosphate + H+  (cytosol)
   Genes: 500640.5.peg.548

2. 2,5-diketo-D-gluconate reductase
   2,5-diketo-D-gluconate + H+ + NADPH -> 2-Dehydro-L-gulonate + NADP+  (cytosol)
   Genes: 500640.5.peg.2515 and 500640.5.peg.3678

3. galactarate dehydratase, EC 4.2.1.42
   D-Galactarate -> 5-Dehydro-4-deoxy-D-glucarate + H2O  (cytosol)
   Genes: 500640.5.peg.3806

4. 5-dehydro-4-deoxyglucarate aldolase, EC 4.1.2.20
   5-Dehydro-4-deoxy-D-glucarate -> 2-Hydroxy-3-oxopropanoate + pyruvate  (cytosol)
   Genes: 500640.5.peg.3804

5. 2-dehydro-3-deoxyglucarate aldolase (EC 4.1.2.20)
   2-Hydroxy-3-oxopropanoate + pyruvate <-> 2-Dehydro-3-deoxy-D-glucarate  (cytosol)
   Genes: 500640.5.peg.3804

6. glucarate dehydratase, EC 4.2.1.40
   D-glucarate(2-) -> 5-Dehydro-4-deoxy-D-glucarate + H2O  (cytosol)
   Genes: 500640.5.peg.4193 and 500640.5.peg.4194

7. D-glucarate hydro-lyase
   D-glucarate(2-) -> 2-Dehydro-3-deoxy-D-glucarate + H2O  (cytosol)
   Genes: 500640.5.peg.4193 and 500640.5.peg.4194

Genes: 500640.5.peg.3804, 500640.5.peg.548, 500640.5.peg.2515, 500640.5.peg.3678, 500640.5.peg.3806, 500640.5.peg.4193, 500640.5.peg.4194

Subsystem: Ascorbate and aldarate metabolism